Cardiolipin Biosynthesis CL(15:1(11Z)/15:1(11Z)/18:0/22:1(9Z)) (PW011879)

Organism: Saccharomyces cerevisiae S288C
Source: YMDB

Proteins
Probable 1-acyl-sn-glycerol-3-phosphate acyltransferase (SLC1, YDL052C, P33333); Glycerol-3-phosphate O-acyltransferase 1 (GPT1, YBL011W, P32784); Glycerol-3-phosphate O-acyltransferase 2 (GPT2, YKR067W, P36148); Lysophospholipid acyltransferase (ALE1, YOR175C, Q08548); CDP-diacylglycerol--glycerol-3-phosphate 3-phosphatidyltransferase (PGS1, YCL004W, P25578); Phosphatidate cytidylyltransferase (CDS1, YBR029C, P38221); Cardiolipin synthase (CRD1, YDL142C, Q07560); Lipase 5 (TGL5, YOR081C, Q12043); Lipase 4 (TGL4, YKR089C, P36165); Phosphatidylglycerophosphatase GEP4, mitochondrial (GEP4, YHR100C, P38812); Taz1p (N1NWI7); Cld1p (N1P9W4); Mitochondrial distribution and morphology protein 35 (MDM35, YKL053C-A, O60200); Mitochondrial distribution and morphology protein 10 (MDM10, YAL010C, P18409); Maintenance of mitochondrial morphology protein 1 (MMM1, YLL006W, P41800); Mitochondrial distribution and morphology protein 34 (MDM34, YGL219C, P53083); Phosphatidate cytidylyltransferase, mitochondrial (TAM41, YGR046W, P53230); Protein UPS1, mitochondrial (UPS1, YLR193C, Q05776); Lysophosphatidic acid:oleoyl-CoA acyltransferase 1 (LOA1, YPR139C, Q06508); Mitochondrial distribution and morphology protein 12 (MDM12, YOL009C, Q92328)

Metabolites
Coenzyme A; Glycerol 3-phosphate; Pyrophosphate; LPA(16:0/0:0); Cytidine triphosphate; Palmityl-CoA; Dihydroxyacetone phosphate; Cytidine monophosphate; NADPH; NADP; hexadec-2-enoyl-CoA; palmitoyl-CoA; hydron; water; phosphate; PA(16:0/16:1(9Z)); CL(15:1(11Z)/15:1(11Z)/18:0/22:1(9Z)); 1-MLCL(0:0/16:0/16:0/16:0); 2-MLCL(16:0/16:0/16:0/0:0); CDP-DG(15:1(11Z)/15:1(11Z)); CDP-DG(18:0/22:1(9Z)); PA(15:1(11Z)/15:1(11Z)); PGP(15:1(11Z)/15:1(11Z)); PG(15:1(11Z)/15:1(11Z)); Glycerone phosphate

Reactions of these enzymes among the pathway's metabolites
1. PA(15:1(11Z)/15:1(11Z)) + Hydrogen Ion + Cytidine triphosphate => Pyrophosphate + CDP-DG(15:1(11Z)/15:1(11Z)); enzyme: Phosphatidate cytidylyltransferase (CDS1), Phosphatidate cytidylyltransferase, mitochondrial (TAM41)
2. CDP-DG(15:1(11Z)/15:1(11Z)) + Glycerol 3-phosphate => PGP(15:1(11Z)/15:1(11Z)) + Hydrogen Ion + Cytidine monophosphate; enzyme: CDP-diacylglycerol--glycerol-3-phosphate 3-phosphatidyltransferase (PGS1)
3. PGP(15:1(11Z)/15:1(11Z)) + Water => Phosphate + PG(15:1(11Z)/15:1(11Z)); enzyme: Phosphatidylglycerophosphatase GEP4, mitochondrial (GEP4)
4. PG(15:1(11Z)/15:1(11Z)) + CDP-DG(18:0/22:1(9Z)) => Cytidine monophosphate + Hydrogen Ion + CL(15:1(11Z)/15:1(11Z)/18:0/22:1(9Z)); enzyme: Cardiolipin synthase (CRD1)
5. CL(15:1(11Z)/15:1(11Z)/18:0/22:1(9Z)) => 1-MLCL(0:0/16:0/16:0/16:0); enzyme: Cld1p (N1P9W4)
6. 2-MLCL(16:0/16:0/16:0/0:0) => CL(15:1(11Z)/15:1(11Z)/18:0/22:1(9Z)); enzyme: Taz1p (N1NWI7)